AGORA2 Staphylococcus aureus M0927: Histidine metabolism
Organism: Staphylococcus aureus M0927
17 reactions and 16 genes.

- ATP + 5-Phospho-alpha-D-ribose 1-diphosphate → Diphosphate + 1-(5-Phosphoribosyl)-ATP in the cytosol. ATP phosphoribosyltransferase (EC 2.4.2.17), encoded by 1213734.3.2604_2.peg.
- H2O + 1-(5-Phosphoribosyl)-ATP → H+ + Diphosphate + 1-(5-Phosphoribosyl)-AMP in the cytosol. phosphoribosyl-ATP pyrophosphatase (EC 3.6.1.31), encoded by 1213734.3.2596_5_4.peg.
- H2O + 1-(5-Phosphoribosyl)-AMP → 1-(5-Phosphoribosyl)-5-[(5-phosphoribosylamino)methylideneamino]imidazole-4-carboxamide in the cytosol. phosphoribosyl-AMP cyclohydrolase (EC 3.5.4.19), encoded by 1213734.3.2596_5_4.peg.
- 1-(5-Phosphoribosyl)-5-[(5-phosphoribosylamino)methylideneamino]imidazole-4-carboxamide ⇌ 5-[(5-phospho-1-deoxyribulos-1-ylamino)methylideneamino]-1-(5-phosphoribosyl)imidazole-4-carboxamide in the cytosol. 1-(5-phosphoribosyl)-5-[(5-phosphoribosylamino)methylideneamino)imidazole-4-carboxamide isomerase (EC 5.3.1.16), encoded by 1213734.3.2598_6.peg.
- L-glutamine + 5-[(5-phospho-1-deoxyribulos-1-ylamino)methylideneamino]-1-(5-phosphoribosyl)imidazole-4-carboxamide → 5-Amino-1-(5-Phospho-D-ribosyl)imidazole-4-carboxamide + D-erythro-1-(Imidazol-4-yl)glycerol 3-phosphate + L-glutamate + H+ in the cytosol. Imidazole-glycerol-3-phosphate synthase (EC 2.4.2.-), encoded by 1213734.3.2599_7.peg.
- D-erythro-1-(Imidazol-4-yl)glycerol 3-phosphate → H2O + 3-(Imidazol-4-yl)-2-oxopropyl phosphate in the cytosol. imidazoleglycerol-phosphate dehydratase (EC 4.2.1.19), encoded by 1213734.3.2600_8.peg.
- 2-Oxoglutarate + L-Histidinol phosphate ⇌ L-glutamate + 3-(Imidazol-4-yl)-2-oxopropyl phosphate in the cytosol. Histidinol-phosphate aminotransferase (EC 2.6.1.9), encoded by B470_RS09115 and B470_RS10915.
- H2O + L-Histidinol phosphate → L-Histidinol + phosphate in the cytosol. histidinol-phosphatase (EC 3.1.3.15), no gene assigned.
- H2O + L-Histidinol + 2 NAD+ → 3 H+ + L-histidine + 2 NADH in the cytosol. histidinol dehydrogenase (EC 1.1.1.23), encoded by 1213734.3.2602_15.peg.
- L-histidine → Ammonium + Urocanate in the cytosol. Histidase (EC 4.3.1.3), encoded by B470_RS09330.
- H2O + Urocanate → 4-Imidazolone-5-propanoate in the cytosol. Urocanase (EC 4.2.1.49), encoded by B470_RS07420.
- 4-Imidazolone-5-propanoate + H2O → N-Formimidoyl-L-glutamate + H+ in the cytosol. Imidazolonepropionase (EC 3.5.2.7), encoded by B470_RS07415.
- N-Formimidoyl-L-glutamate + H2O + H+ → Formamide + L-glutamate in the cytosol. formimidoylglutamase (EC 3.5.3.8), encoded by B470_RS07435.
- L-Histidinol + NAD+ ⇌ H+ + L-Histidinal + NADH in the cytosol. L-histidinol:NAD+ oxidoreductase, encoded by B470_RS09120.
- H2O + L-Histidinal + NAD+ → 2 H+ + L-histidine + NADH in the cytosol. L-histidinal:NAD+ oxidoreductase, encoded by B470_RS09120.
- H2O + imidazole-4-acetaldehyde + NAD+ → 2 H+ + imidazol-4-ylacetate + NADH in the cytosol. Imidazole Acetaldeyde Dehydrogenase (EC 1.2.1.3), encoded by B470_RS06400 or B470_RS16955.
- H2O + Indole-3-acetamide → indole-3-acetate + Ammonium in the cytosol. iad[c] amidohydrolase (EC 3.5.1.4), encoded by B470_RS17560.

Genes: 1213734.3.2604_2.peg, B470_RS07435, B470_RS09330, 1213734.3.2602_15.peg, B470_RS09120, B470_RS09115, B470_RS10915, 1213734.3.2599_7.peg, 1213734.3.2600_8.peg, B470_RS06400, B470_RS16955, B470_RS17560, B470_RS07415, 1213734.3.2596_5_4.peg, 1213734.3.2598_6.peg, B470_RS07420